Biosynthesis of secondary metabolites - Altererythrobacter rubellus (part 1 of 2)
KEGG pathway arue01110
Organism: Altererythrobacter rubellus (Prokaryotes > Bacteria > Alphaproteobacteria > Altererythrobacter)
Derived from the reference map by orthology, which does not show that the pathway is active here.
Only part of this genome's gene assignments is listed here.
Class: Pathway map

Valine/isoleucine biosynthesis, pyruvate => valine / 2-oxobutanoate => isoleucine (module M00019, complete in this genome):
1. Pyruvate <=> (S)-2-Acetolactate. (S)-2-Acetolactate + CO2 <=> 2 Pyruvate (R00226, EC 2.2.1.6). Catalysed by acetolactate synthase I/III small subunit: ilvN (QQX03_08360).
2. (S)-2-Acetolactate <=> 3-Hydroxy-3-methyl-2-oxobutanoic acid (R05071, EC 1.1.1.86). Catalysed by ketol-acid reductoisomerase: ilvC (QQX03_08365).
3. 3-Hydroxy-3-methyl-2-oxobutanoic acid <=> (R)-2,3-Dihydroxy-3-methylbutanoate. (R)-2,3-Dihydroxy-3-methylbutanoate + NADP+ <=> 3-Hydroxy-3-methyl-2-oxobutanoic acid + NADPH + H+ (R04440, EC 1.1.1.86). Catalysed by ketol-acid reductoisomerase: ilvC.
* Alternative to steps 2-3: (S)-2-Acetolactate => (R)-2,3-Dihydroxy-3-methylbutanoate. (R)-2,3-Dihydroxy-3-methylbutanoate + NADP+ <=> (S)-2-Acetolactate + NADPH + H+ (R04439, EC 1.1.1.86). Catalysed by ketol-acid reductoisomerase: ilvC.
4. (R)-2,3-Dihydroxy-3-methylbutanoate <=> 3-Methyl-2-oxobutanoic acid. (R)-2,3-Dihydroxy-3-methylbutanoate <=> 3-Methyl-2-oxobutanoic acid + H2O (R04441, EC 4.2.1.9). Catalysed by dihydroxy-acid dehydratase: ilvD (QQX03_07100).
5. 3-Methyl-2-oxobutanoic acid <=> L-Valine. L-Valine + 2-Oxoglutarate <=> 3-Methyl-2-oxobutanoic acid + L-Glutamate (R01214, EC 2.6.1.42). Catalysed by branched-chain amino acid aminotransferase: QQX03_05415, QQX03_07790.
6. New starting compound: 2-Oxobutanoate <=> (S)-2-Aceto-2-hydroxybutanoate. Pyruvate + 2-Oxobutanoate <=> (S)-2-Aceto-2-hydroxybutanoate + CO2 (R08648, EC 2.2.1.6). Catalysed by acetolactate synthase I/III small subunit: ilvN.
7. (S)-2-Aceto-2-hydroxybutanoate <=> (R)-3-Hydroxy-3-methyl-2-oxopentanoate (R05069, EC 1.1.1.86). Catalysed by ketol-acid reductoisomerase: ilvC.
8. (R)-3-Hydroxy-3-methyl-2-oxopentanoate <=> (R)-2,3-Dihydroxy-3-methylpentanoate. (R)-2,3-Dihydroxy-3-methylpentanoate + NADP+ <=> (R)-3-Hydroxy-3-methyl-2-oxopentanoate + NADPH + H+ (R05068, EC 1.1.1.86). Catalysed by ketol-acid reductoisomerase: ilvC.
9. (R)-2,3-Dihydroxy-3-methylpentanoate <=> (S)-3-Methyl-2-oxopentanoic acid. (R)-2,3-Dihydroxy-3-methylpentanoate <=> (S)-3-Methyl-2-oxopentanoic acid + H2O (R05070, EC 4.2.1.9). Catalysed by dihydroxy-acid dehydratase: ilvD.
10. (S)-3-Methyl-2-oxopentanoic acid <=> L-Isoleucine. L-Isoleucine + 2-Oxoglutarate <=> (S)-3-Methyl-2-oxopentanoic acid + L-Glutamate (R02199, EC 2.6.1.42). Catalysed by branched-chain amino acid aminotransferase: QQX03_05415, QQX03_07790.

Histidine biosynthesis, PRPP => histidine (module M00026, complete in this genome):
1. 5-Phospho-alpha-D-ribose 1-diphosphate <=> 1-(5-Phospho-D-ribosyl)-ATP. 1-(5-Phospho-D-ribosyl)-ATP + Diphosphate <=> ATP + 5-Phospho-alpha-D-ribose 1-diphosphate (R01071, EC 2.4.2.17). Catalysed by ATP phosphoribosyltransferase: hisG (QQX03_06300).
2. 1-(5-Phospho-D-ribosyl)-ATP <=> Phosphoribosyl-AMP. Reaction R04035.
3. Phosphoribosyl-AMP <=> 5-(5-Phospho-D-ribosylaminoformimino)-1-(5-phosphoribosyl)-imidazole-4-carboxamide. Phosphoribosyl-AMP + H2O <=> 5-(5-Phospho-D-ribosylaminoformimino)-1-(5-phosphoribosyl)-imidazole-4-carboxamide (R04037, EC 3.5.4.19). Catalysed by phosphoribosyl-AMP cyclohydrolase: hisI (QQX03_08030).
4. 5-(5-Phospho-D-ribosylaminoformimino)-1-(5-phosphoribosyl)-imidazole-4-carboxamide <=> N-(5'-Phospho-D-1'-ribulosylformimino)-5-amino-1-(5''-phospho-D-ribosyl)-4-imidazolecarboxamide (R04640, EC 5.3.1.16). Catalysed by phosphoribosylformimino-5-aminoimidazole carboxamide ribotide isomerase: hisA (QQX03_00180).
5. N-(5'-Phospho-D-1'-ribulosylformimino)-5-amino-1-(5''-phospho-D-ribosyl)-4-imidazolecarboxamide <=> D-erythro-1-(Imidazol-4-yl)glycerol 3-phosphate. N-(5'-Phospho-D-1'-ribulosylformimino)-5-amino-1-(5''-phospho-D-ribosyl)-4-imidazolecarboxamide + L-Glutamine <=> D-erythro-1-(Imidazol-4-yl)glycerol 3-phosphate + 1-(5'-Phosphoribosyl)-5-amino-4-imidazolecarboxamide + L-Glutamate (R04558, EC 4.3.2.10). Catalysed by imidazole glycerol-phosphate synthase subunit HisF: hisF (QQX03_00175), QQX03_02245; imidazole glycerol-phosphate synthase subunit HisH: hisH (QQX03_00185), hisH (QQX03_02195), hisH (QQX03_02240).
6. D-erythro-1-(Imidazol-4-yl)glycerol 3-phosphate <=> 3-(Imidazol-4-yl)-2-oxopropyl phosphate. D-erythro-1-(Imidazol-4-yl)glycerol 3-phosphate <=> 3-(Imidazol-4-yl)-2-oxopropyl phosphate + H2O (R03457, EC 4.2.1.19). Catalysed by imidazoleglycerol-phosphate dehydratase: hisB (QQX03_00190).
7. 3-(Imidazol-4-yl)-2-oxopropyl phosphate <=> L-Histidinol phosphate. L-Histidinol phosphate + 2-Oxoglutarate <=> 3-(Imidazol-4-yl)-2-oxopropyl phosphate + L-Glutamate (R03243, EC 2.6.1.9). Catalysed by histidinol-phosphate aminotransferase: hisC (QQX03_04400).
8. L-Histidinol phosphate <=> L-Histidinol. L-Histidinol phosphate + H2O <=> L-Histidinol + Orthophosphate (R03013, EC 3.1.3.15). Catalysed by histidinol-phosphatase: hisN (QQX03_02880).
9. L-Histidinol <=> L-Histidinal. L-Histidinol + NAD+ <=> L-Histidinal + NADH + H+ (R03012, EC 1.1.1.23). Catalysed by histidinol dehydrogenase: hisD (QQX03_06295).
10. L-Histidinal <=> L-Histidine. L-Histidinal + H2O + NAD+ <=> L-Histidine + NADH + H+ (R01163, EC 1.1.1.23). Catalysed by histidinol dehydrogenase: hisD.

Glyoxylate cycle (module M00012, complete in this genome):
1. Acetyl-CoA + Oxaloacetate <=> Citrate. Citrate + CoA <=> Acetyl-CoA + H2O + Oxaloacetate (R00351, EC 2.3.3.1). Catalysed by citrate synthase: QQX03_07390.
2. Citrate <=> cis-Aconitate. Citrate <=> cis-Aconitate + H2O (R01325, EC 4.2.1.3). Catalysed by aconitate hydratase A / 2-methylisocitrate dehydratase: acnA (QQX03_11365).
3. cis-Aconitate <=> Isocitrate. Isocitrate <=> cis-Aconitate + H2O (R01900, EC 4.2.1.3). Catalysed by aconitate hydratase A / 2-methylisocitrate dehydratase: acnA.
4. Isocitrate <=> Glyoxylate. Isocitrate <=> Succinate + Glyoxylate (R00479, EC 4.1.3.1). Catalysed by isocitrate/methylisocitrate lyase: QQX03_08500.
5. Acetyl-CoA + Glyoxylate <=> (S)-Malate. (S)-Malate + CoA <=> Acetyl-CoA + H2O + Glyoxylate (R00472, EC 2.3.3.9). Catalysed by malate synthase: QQX03_04930.
6. (S)-Malate <=> Oxaloacetate. (S)-Malate + NAD+ <=> Oxaloacetate + NADH + H+ (R00342, EC 1.1.1.37). Catalysed by malate dehydrogenase: mdh (QQX03_05730).

Shikimate pathway, phosphoenolpyruvate + erythrose-4P => chorismate (module M00022, complete in this genome):
1. Phosphoenolpyruvate + D-Erythrose 4-phosphate <=> 2-Dehydro-3-deoxy-D-arabino-heptonate 7-phosphate. Phosphoenolpyruvate + D-Erythrose 4-phosphate + H2O <=> 2-Dehydro-3-deoxy-D-arabino-heptonate 7-phosphate + Orthophosphate (R01826, EC 2.5.1.54). Catalysed by 3-deoxy-7-phosphoheptulonate synthase: QQX03_05345.
2. 2-Dehydro-3-deoxy-D-arabino-heptonate 7-phosphate <=> 3-Dehydroquinate. 2-Dehydro-3-deoxy-D-arabino-heptonate 7-phosphate <=> 3-Dehydroquinate + Orthophosphate (R03083, EC 4.2.3.4). Catalysed by 3-dehydroquinate synthase: aroB (QQX03_08835).
3. 3-Dehydroquinate <=> 3-Dehydroshikimate. Reaction R03084.
4. 3-Dehydroshikimate <=> Shikimate. Shikimate + NADP+ <=> 3-Dehydroshikimate + NADPH + H+ (R02413, EC 1.1.1.25). Catalysed by shikimate dehydrogenase: aroE (QQX03_01825).
5. Shikimate <=> Shikimate 3-phosphate. Reaction R02412.
6. Shikimate 3-phosphate <=> 5-O-(1-Carboxyvinyl)-3-phosphoshikimate. Phosphoenolpyruvate + Shikimate 3-phosphate <=> Orthophosphate + 5-O-(1-Carboxyvinyl)-3-phosphoshikimate (R03460, EC 2.5.1.19). Catalysed by 3-phosphoshikimate 1-carboxyvinyltransferase: aroA (QQX03_09120).
7. 5-O-(1-Carboxyvinyl)-3-phosphoshikimate <=> Chorismate. 5-O-(1-Carboxyvinyl)-3-phosphoshikimate <=> Chorismate + Orthophosphate (R01714, EC 4.2.3.5). Catalysed by chorismate synthase: aroC (QQX03_11395).

Tryptophan biosynthesis, chorismate => tryptophan (module M00023, complete in this genome):
1. Chorismate <=> Anthranilate. Chorismate + Ammonia <=> Anthranilate + Pyruvate + H2O (R00985, EC 4.1.3.27). Catalysed by anthranilate synthase component I: trpE (QQX03_07445). Alternatively: Chorismate + L-Glutamine <=> Anthranilate + Pyruvate + L-Glutamate (R00986, EC 4.1.3.27). Catalysed by anthranilate synthase component I: trpE.
2. Anthranilate <=> N-(5-Phospho-D-ribosyl)anthranilate. N-(5-Phospho-D-ribosyl)anthranilate + Diphosphate <=> Anthranilate + 5-Phospho-alpha-D-ribose 1-diphosphate (R01073, EC 2.4.2.18). Catalysed by anthranilate phosphoribosyltransferase: trpD (QQX03_07425).
3. N-(5-Phospho-D-ribosyl)anthranilate <=> 1-(2-Carboxyphenylamino)-1-deoxy-D-ribulose 5-phosphate. Reaction R03509.
4. 1-(2-Carboxyphenylamino)-1-deoxy-D-ribulose 5-phosphate <=> Indoleglycerol phosphate. 1-(2-Carboxyphenylamino)-1-deoxy-D-ribulose 5-phosphate <=> Indoleglycerol phosphate + CO2 + H2O (R03508, EC 4.1.1.48). Catalysed by indole-3-glycerol phosphate synthase: trpC (QQX03_07420).
5. Indoleglycerol phosphate <=> L-Tryptophan. L-Serine + Indoleglycerol phosphate <=> L-Tryptophan + D-Glyceraldehyde 3-phosphate + H2O (R02722, EC 4.2.1.20). Catalysed by tryptophan synthase alpha chain: trpA (QQX03_09210); tryptophan synthase beta chain: trpB (QQX03_09200).

Leucine biosynthesis, 2-oxoisovalerate => 2-oxoisocaproate (module M00432, complete in this genome):
1. 3-Methyl-2-oxobutanoic acid + Acetyl-CoA <=> alpha-Isopropylmalate. alpha-Isopropylmalate + CoA <=> Acetyl-CoA + 3-Methyl-2-oxobutanoic acid + H2O (R01213, EC 2.3.3.13). Catalysed by 2-isopropylmalate synthase: leuA (QQX03_08385).
2. alpha-Isopropylmalate <=> (2R,3S)-3-Isopropylmalate. alpha-Isopropylmalate <=> 2-Isopropylmaleate + H2O (R03968, EC 4.2.1.33). Catalysed by 3-isopropylmalate/(R)-2-methylmalate dehydratase large subunit: leuC (QQX03_03970); 3-isopropylmalate/(R)-2-methylmalate dehydratase small subunit: leuD (QQX03_03950). Then: (2R,3S)-3-Isopropylmalate <=> 2-Isopropylmaleate + H2O (R04001, EC 4.2.1.33). Catalysed by 3-isopropylmalate/(R)-2-methylmalate dehydratase large subunit: leuC; 3-isopropylmalate/(R)-2-methylmalate dehydratase small subunit: leuD.
3. (2R,3S)-3-Isopropylmalate => 4-Methyl-2-oxopentanoate. (2R,3S)-3-Isopropylmalate + NAD+ <=> (2S)-2-Isopropyl-3-oxosuccinate + NADH + H+ (R04426, EC 1.1.1.85). Catalysed by 3-isopropylmalate dehydrogenase: leuB (QQX03_05455). Then: 4-Methyl-2-oxopentanoate + CO2 <=> (2S)-2-Isopropyl-3-oxosuccinate (R01652). Non-enzymatic.

Spirilloxanthin biosynthesis, bacteria, lycopene => spirilloxanthin (module M01039, complete in this genome):
1. Lycopene <=> 1-Hydroxy-1,2-dihydrolycopene. Reaction R07519.
2. 1-Hydroxy-1,2-dihydrolycopene <=> 3,4-Dehydrorhodopin. 1-Hydroxy-1,2-dihydrolycopene + Acceptor <=> 3,4-Dehydrorhodopin + Reduced acceptor (R07520, EC 1.3.99.27). Catalysed by 1-hydroxycarotenoid 3,4-desaturase: crtI (QQX03_04195).
3. 3,4-Dehydrorhodopin <=> Anhydrorhodovibrin. 3,4-Dehydrorhodopin + S-Adenosyl-L-methionine <=> Anhydrorhodovibrin + S-Adenosyl-L-homocysteine (R07521, EC 2.1.1.210). Catalysed by demethylspheroidene O-methyltransferase: QQX03_04200.
4. Anhydrorhodovibrin <=> Rhodovibrin. Reaction R07522.
5. Rhodovibrin <=> Hydroxyspirilloxanthin (R07523, EC 1.3.99.27). Catalysed by 1-hydroxycarotenoid 3,4-desaturase: crtI.
6. Hydroxyspirilloxanthin <=> Spirilloxanthin. Hydroxyspirilloxanthin + S-Adenosyl-L-methionine <=> Spirilloxanthin + S-Adenosyl-L-homocysteine (R07524, EC 2.1.1.210). Catalysed by demethylspheroidene O-methyltransferase: QQX03_04200.

Cysteine biosynthesis, serine => cysteine (module M00021, complete in this genome):
1. L-Serine <=> O-Acetyl-L-serine. L-Serine + Acetyl-CoA <=> O-Acetyl-L-serine + CoA (R00586, EC 2.3.1.30). Catalysed by serine O-acetyltransferase: QQX03_05005.
2. O-Acetyl-L-serine + Hydrogen sulfide <=> L-Cysteine. O-Acetyl-L-serine + Hydrogen sulfide <=> L-Cysteine + Acetate (R00897, EC 2.5.1.47). Catalysed by cysteine synthase: cysK (QQX03_08015), QQX03_10065.

Zeaxanthin biosynthesis, lycopene => beta-carotene => zeaxanthin (module M01045, complete in this genome):
1. Lycopene <=> gamma-Carotene (R05341, EC 5.5.1.19). Catalysed by lycopene beta-cyclase: crtY (QQX03_00355).
2. gamma-Carotene <=> beta-Carotene (R03824, EC 5.5.1.19). Catalysed by lycopene beta-cyclase: crtY.
3. beta-Carotene <=> beta-Cryptoxanthin. Reaction R07558.
4. beta-Cryptoxanthin <=> Zeaxanthin. Reaction R07559.

C5 isoprenoid biosynthesis, non-mevalonate pathway (module M00096, partly present):
1. D-Glyceraldehyde 3-phosphate + Pyruvate <=> 1-Deoxy-D-xylulose 5-phosphate. Pyruvate + D-Glyceraldehyde 3-phosphate <=> 1-Deoxy-D-xylulose 5-phosphate + CO2 (R05636, EC 2.2.1.7). Catalysed by 1-deoxy-D-xylulose-5-phosphate synthase: dxs (QQX03_01325).
2. 1-Deoxy-D-xylulose 5-phosphate <=> 2-C-Methyl-D-erythritol 4-phosphate. 2-C-Methyl-D-erythritol 4-phosphate + NADP+ <=> 1-Deoxy-D-xylulose 5-phosphate + NADPH + H+ (R05688, EC 1.1.1.267). Catalysed by 1-deoxy-D-xylulose-5-phosphate reductoisomerase: dxr (QQX03_09660).
3. 2-C-Methyl-D-erythritol 4-phosphate <=> 4-(Cytidine 5'-diphospho)-2-C-methyl-D-erythritol. 2-C-Methyl-D-erythritol 4-phosphate + CTP <=> 4-(Cytidine 5'-diphospho)-2-C-methyl-D-erythritol + Diphosphate (R05633, EC 2.7.7.60). Catalysed by 2-C-methyl-D-erythritol 4-phosphate cytidylyltransferase / 2-C-methyl-D-erythritol 2,4-cyclodiphosphate synthase: QQX03_07700.
4. 4-(Cytidine 5'-diphospho)-2-C-methyl-D-erythritol <=> 2-Phospho-4-(cytidine 5'-diphospho)-2-C-methyl-D-erythritol. 4-(Cytidine 5'-diphospho)-2-C-methyl-D-erythritol + ATP <=> 2-Phospho-4-(cytidine 5'-diphospho)-2-C-methyl-D-erythritol + ADP (R05634, EC 2.7.1.148). Catalysed by 4-diphosphocytidyl-2-C-methyl-D-erythritol kinase: QQX03_07090.
5. 2-Phospho-4-(cytidine 5'-diphospho)-2-C-methyl-D-erythritol <=> 2-C-Methyl-D-erythritol 2,4-cyclodiphosphate. 2-Phospho-4-(cytidine 5'-diphospho)-2-C-methyl-D-erythritol <=> 2-C-Methyl-D-erythritol 2,4-cyclodiphosphate + CMP (R05637, EC 4.6.1.12). Catalysed by 2-C-methyl-D-erythritol 4-phosphate cytidylyltransferase / 2-C-methyl-D-erythritol 2,4-cyclodiphosphate synthase: QQX03_07700.
6. 2-C-Methyl-D-erythritol 2,4-cyclodiphosphate <=> 1-Hydroxy-2-methyl-2-butenyl 4-diphosphate. 2-C-Methyl-D-erythritol 2,4-cyclodiphosphate + 2 Reduced ferredoxin <=> 1-Hydroxy-2-methyl-2-butenyl 4-diphosphate + H2O + 2 Oxidized ferredoxin (R08689, EC 1.17.7.1). Catalysed by (E)-4-hydroxy-3-methylbut-2-enyl-diphosphate synthase: ispG (QQX03_11330). Alternatively: 1-Hydroxy-2-methyl-2-butenyl 4-diphosphate + H2O + Oxidized flavodoxin <=> 2-C-Methyl-D-erythritol 2,4-cyclodiphosphate + Reduced flavodoxin (R10859, EC 1.17.7.3). Catalysed by (E)-4-hydroxy-3-methylbut-2-enyl-diphosphate synthase: ispG.
7. 1-Hydroxy-2-methyl-2-butenyl 4-diphosphate <=> Isopentenyl diphosphate. 1-Hydroxy-2-methyl-2-butenyl 4-diphosphate + 2 Reduced ferredoxin + 2 H+ <=> Isopentenyl diphosphate + 2 Oxidized ferredoxin + H2O (R05884, EC 1.17.7.4). Catalysed by 4-hydroxy-3-methylbut-2-en-1-yl diphosphate reductase: ispH (QQX03_10215).
8. Isopentenyl diphosphate <=> Dimethylallyl diphosphate. Reaction R01123.

Lysine biosynthesis, DAP aminotransferase pathway, aspartate => lysine (module M00527, partly present):
1. L-Aspartate <=> 4-Phospho-L-aspartate. ATP + L-Aspartate <=> ADP + 4-Phospho-L-aspartate (R00480, EC 2.7.2.4). Catalysed by aspartate kinase: QQX03_03395.
2. 4-Phospho-L-aspartate <=> L-Aspartate 4-semialdehyde. L-Aspartate 4-semialdehyde + Orthophosphate + NADP+ <=> 4-Phospho-L-aspartate + NADPH + H+ (R02291, EC 1.2.1.11). Catalysed by aspartate-semialdehyde dehydrogenase: QQX03_09060.
3. L-Aspartate 4-semialdehyde <=> (2S,4S)-4-Hydroxy-2,3,4,5-tetrahydrodipicolinate. L-Aspartate 4-semialdehyde + Pyruvate <=> (2S,4S)-4-Hydroxy-2,3,4,5-tetrahydrodipicolinate + H2O (R10147, EC 4.3.3.7). Catalysed by 4-hydroxy-tetrahydrodipicolinate synthase: dapA (QQX03_09340).
4. (2S,4S)-4-Hydroxy-2,3,4,5-tetrahydrodipicolinate <=> 2,3,4,5-Tetrahydrodipicolinate. 2,3,4,5-Tetrahydrodipicolinate + NAD+ + H2O <=> (2S,4S)-4-Hydroxy-2,3,4,5-tetrahydrodipicolinate + NADH + H+ (R04198, EC 1.17.1.8). Catalysed by 4-hydroxy-tetrahydrodipicolinate reductase: dapB (QQX03_03710). Alternatively: 2,3,4,5-Tetrahydrodipicolinate + NADP+ + H2O <=> (2S,4S)-4-Hydroxy-2,3,4,5-tetrahydrodipicolinate + NADPH + H+ (R04199, EC 1.17.1.8). Catalysed by 4-hydroxy-tetrahydrodipicolinate reductase: dapB.
5. 2,3,4,5-Tetrahydrodipicolinate <=> LL-2,6-Diaminoheptanedioate. Reaction R07613.
6. LL-2,6-Diaminoheptanedioate <=> meso-2,6-Diaminoheptanedioate (R02735, EC 5.1.1.7). Catalysed by diaminopimelate epimerase: dapF (QQX03_09545).
7. meso-2,6-Diaminoheptanedioate <=> L-Lysine. meso-2,6-Diaminoheptanedioate <=> L-Lysine + CO2 (R00451, EC 4.1.1.20). Catalysed by diaminopimelate decarboxylase: lysA (QQX03_05885), QQX03_07130.

Heme biosynthesis, plants and bacteria, glutamate => heme (module M00121, partly present):
1. L-Glutamate <=> L-Glutamyl-tRNA(Glu). tRNA(Glu) + L-Glutamate + ATP <=> L-Glutamyl-tRNA(Glu) + Diphosphate + AMP (R05578, EC 6.1.1.17). Catalysed by glutamyl-tRNA synthetase: gltX (QQX03_03340), gltX (QQX03_07395).
2. L-Glutamyl-tRNA(Glu) <=> (S)-4-Amino-5-oxopentanoate. Reaction R04109.
3. (S)-4-Amino-5-oxopentanoate <=> 5-Aminolevulinate. Reaction R02272.
4. 5-Aminolevulinate <=> Porphobilinogen. 2 5-Aminolevulinate <=> Porphobilinogen + 2 H2O (R00036, EC 4.2.1.24). Catalysed by porphobilinogen synthase: hemB (QQX03_01950).
5. Porphobilinogen <=> Hydroxymethylbilane. 4 Porphobilinogen + H2O <=> Hydroxymethylbilane + 4 Ammonia (R00084, EC 2.5.1.61). Catalysed by hydroxymethylbilane synthase: hemC (QQX03_04775).
6. Hydroxymethylbilane <=> Uroporphyrinogen III. Hydroxymethylbilane <=> Uroporphyrinogen III + H2O (R03165, EC 4.2.1.75). Catalysed by uroporphyrinogen-III synthase: QQX03_04780.
7. Uroporphyrinogen III <=> Coproporphyrinogen III. Uroporphyrinogen III <=> Coproporphyrinogen III + 4 CO2 (R03197, EC 4.1.1.37). Catalysed by uroporphyrinogen decarboxylase: hemE (QQX03_01840).
8. Coproporphyrinogen III <=> Protoporphyrinogen IX. Coproporphyrinogen III + Oxygen <=> Protoporphyrinogen IX + 2 CO2 + 2 H2O (R03220, EC 1.3.3.3). Catalysed by coproporphyrinogen III oxidase: hemF (QQX03_00090).
9. Protoporphyrinogen IX => Protoporphyrin. Reaction R03222 or R09489 or R12605.
10. Protoporphyrin <=> Heme. Protoporphyrin + Fe2+ <=> Heme + 2 H+ (R00310, EC 4.98.1.1). Catalysed by protoporphyrin/coproporphyrin ferrochelatase: hemH (QQX03_04465).

Threonine biosynthesis, aspartate => homoserine => threonine (module M00018, partly present):
1. L-Aspartate <=> 4-Phospho-L-aspartate. Reaction R00480 (QQX03_03395), as in step 1 of module M00527.
2. 4-Phospho-L-aspartate <=> L-Aspartate 4-semialdehyde. Reaction R02291 (QQX03_09060), as in step 2 of module M00527.
3. L-Aspartate 4-semialdehyde <=> L-Homoserine. L-Homoserine + NAD+ <=> L-Aspartate 4-semialdehyde + NADH + H+ (R01773, EC 1.1.1.3). Catalysed by homoserine dehydrogenase: QQX03_02845. Alternatively: L-Homoserine + NADP+ <=> L-Aspartate 4-semialdehyde + NADPH + H+ (R01775, EC 1.1.1.3). Catalysed by homoserine dehydrogenase: QQX03_02845.
4. L-Homoserine <=> O-Phospho-L-homoserine. Reaction R01771.
5. O-Phospho-L-homoserine <=> L-Threonine. O-Phospho-L-homoserine + H2O <=> L-Threonine + Orthophosphate (R01466, EC 4.2.3.1). Catalysed by threonine synthase: thrC (QQX03_06435).

Ornithine-ammonia cycle (module M00978, partly present):
1. Ammonia <=> L-Glutamine. ATP + L-Glutamate + Ammonia <=> ADP + Orthophosphate + L-Glutamine (R00253, EC 6.3.1.2). Catalysed by glutamine synthetase: glnA (QQX03_10135).
2. L-Glutamine <=> Carbamoyl phosphate. 2 ATP + L-Glutamine + HCO3- + H2O <=> 2 ADP + Orthophosphate + L-Glutamate + Carbamoyl phosphate (R00575, EC 6.3.5.5). Catalysed by carbamoyl-phosphate synthase large subunit: carB (QQX03_08185); carbamoyl-phosphate synthase small subunit: carA (QQX03_08195).
3. Carbamoyl phosphate <=> L-Citrulline. Carbamoyl phosphate + L-Ornithine <=> Orthophosphate + L-Citrulline (R01398, EC 2.1.3.3). Catalysed by ornithine carbamoyltransferase: argF (QQX03_02980).
4. L-Citrulline <=> N-(L-Arginino)succinate. Reaction R01954.
5. N-(L-Arginino)succinate <=> L-Arginine. N-(L-Arginino)succinate <=> Fumarate + L-Arginine (R01086, EC 4.3.2.1). Catalysed by argininosuccinate lyase: argH (QQX03_05895).
6. L-Arginine <=> CO2 + Ammonia. Reaction R13308.

Pantothenate biosynthesis, valine/L-aspartate => pantothenate (module M00119, partly present):
1. L-Valine <=> 3-Methyl-2-oxobutanoic acid. Reaction R01214 (QQX03_05415, QQX03_07790), as in step 5 of module M00019.
2. 3-Methyl-2-oxobutanoic acid <=> 2-Dehydropantoate. 5,10-Methylenetetrahydrofolate + 3-Methyl-2-oxobutanoic acid + H2O <=> Tetrahydrofolate + 2-Dehydropantoate (R01226, EC 2.1.2.11). Catalysed by 3-methyl-2-oxobutanoate hydroxymethyltransferase: panB (QQX03_08475).
3. 2-Dehydropantoate <=> (R)-Pantoate. Reaction R02472.
4. New starting compound: L-Aspartate <=> beta-Alanine. Reaction R00489.
5. (R)-Pantoate + beta-Alanine <=> Pantothenate. ATP + (R)-Pantoate + beta-Alanine <=> AMP + Diphosphate + Pantothenate (R02473, EC 6.3.2.1). Catalysed by pantoate--beta-alanine ligase: panC (QQX03_02785).

Further reactions:
* Geranylgeranyl diphosphate <=> Prephytoene diphosphate. 2 Geranylgeranyl diphosphate <=> Diphosphate + Prephytoene diphosphate (R02065, EC 2.5.1.32). Catalysed by 15-cis-phytoene synthase: QQX03_00370.
* Prephytoene diphosphate <=> 15-cis-Phytoene. Prephytoene diphosphate <=> Diphosphate + 15-cis-Phytoene (R04218, EC 2.5.1.32). Catalysed by 15-cis-phytoene synthase: QQX03_00370.
* Acetyl-CoA <=> Acetoacetyl-CoA. 2 Acetyl-CoA <=> CoA + Acetoacetyl-CoA (R00238, EC 2.3.1.9). Catalysed by acetyl-CoA C-acetyltransferase: QQX03_01000, QQX03_01050, QQX03_04675, QQX03_04680, QQX03_07240, QQX03_10295.
* 2-Phosphoglycolate <=> Glycolate. 2-Phosphoglycolate + H2O <=> Glycolate + Orthophosphate (R01334, EC 3.1.3.18). Catalysed by phosphoglycolate phosphatase: QQX03_05020, QQX03_10385.
* Glycine <=> L-Serine. 5,10-Methylenetetrahydrofolate + Glycine + H2O <=> Tetrahydrofolate + L-Serine (R00945, EC 2.1.2.1). Catalysed by glycine hydroxymethyltransferase: glyA (QQX03_08225).
* Hydroxypyruvate <=> D-Glycerate. D-Glycerate + NAD+ <=> Hydroxypyruvate + NADH + H+ (R01388, EC 1.1.1.26). Catalysed by glyoxylate reductase: QQX03_07225.
* Glycine <=> Ammonia. Glycine + Tetrahydrofolate + NAD+ <=> 5,10-Methylenetetrahydrofolate + Ammonia + CO2 + NADH + H+ (R01221, EC 1.4.1.27). Catalysed by glycine cleavage system P protein (glycine dehydrogenase) subunit 1: gcvPA (QQX03_00480); glycine cleavage system P protein (glycine dehydrogenase) subunit 2: gcvPB (QQX03_00475); dihydrolipoyl dehydrogenase: lpdA (QQX03_05705), lpdA (QQX03_07815); glycine cleavage system T protein (aminomethyltransferase): gcvT (QQX03_00490); glycine cleavage system H protein: gcvH (QQX03_00485).
* GTP <=> 2,5-Diamino-6-(5-phospho-D-ribosylamino)pyrimidin-4(3H)-one. GTP + 4 H2O <=> Formate + 2,5-Diamino-6-(5-phospho-D-ribosylamino)pyrimidin-4(3H)-one + 2 Orthophosphate (R00425, EC 3.5.4.25). Catalysed by GTP cyclohydrolase II: ribA (QQX03_00975); 3,4-dihydroxy 2-butanone 4-phosphate synthase / GTP cyclohydrolase II: ribB (QQX03_08135).
* 2,5-Diamino-6-(5-phospho-D-ribosylamino)pyrimidin-4(3H)-one <=> 5-Amino-6-(5'-phosphoribosylamino)uracil. 2,5-Diamino-6-(5-phospho-D-ribosylamino)pyrimidin-4(3H)-one + H2O <=> 5-Amino-6-(5'-phosphoribosylamino)uracil + Ammonia (R03459, EC 3.5.4.26). Catalysed by diaminohydroxyphosphoribosylaminopyrimidine deaminase / 5-amino-6-(5-phosphoribosylamino)uracil reductase: ribD (QQX03_10980).
* 5-Amino-6-(5'-phosphoribosylamino)uracil <=> 5-Amino-6-(5'-phospho-D-ribitylamino)uracil. 5-Amino-6-(5'-phospho-D-ribitylamino)uracil + NADP+ <=> 5-Amino-6-(5'-phosphoribosylamino)uracil + NADPH + H+ (R03458, EC 1.1.1.193). Catalysed by diaminohydroxyphosphoribosylaminopyrimidine deaminase / 5-amino-6-(5-phosphoribosylamino)uracil reductase: ribD.
* D-Ribulose 5-phosphate <=> L-3,4-Dihydroxybutan-2-one 4-phosphate. D-Ribulose 5-phosphate <=> L-3,4-Dihydroxybutan-2-one 4-phosphate + Formate (R07281, EC 4.1.99.12). Catalysed by 3,4-dihydroxy 2-butanone 4-phosphate synthase / GTP cyclohydrolase II: ribB.
* 5-Amino-6-(1-D-ribitylamino)uracil + L-3,4-Dihydroxybutan-2-one 4-phosphate <=> 6,7-Dimethyl-8-(D-ribityl)lumazine. 5-Amino-6-(1-D-ribitylamino)uracil + L-3,4-Dihydroxybutan-2-one 4-phosphate <=> 6,7-Dimethyl-8-(D-ribityl)lumazine + 2 H2O + Orthophosphate (R04457, EC 2.5.1.78). Catalysed by 6,7-dimethyl-8-ribityllumazine synthase: ribH (QQX03_08140).
* Riboflavin <=> FMN. ATP + Riboflavin <=> ADP + FMN (R00549, EC 2.7.1.26). Catalysed by riboflavin kinase / FMN adenylyltransferase: QQX03_02420.
* FMN <=> FAD. ATP + FMN <=> Diphosphate + FAD (R00161, EC 2.7.7.2). Catalysed by riboflavin kinase / FMN adenylyltransferase: QQX03_02420.
* Demethylmenaquinol <=> Menaquinol. Demethylmenaquinol + S-Adenosyl-L-methionine <=> Menaquinol + S-Adenosyl-L-homocysteine (R09736, EC 2.1.1.163). Catalysed by demethylmenaquinone methyltransferase / 2-methoxy-6-polyprenyl-1,4-benzoquinol methylase: QQX03_11470.
* 4-Hydroxybenzoate + all-trans-Polyprenyl diphosphate <=> 4-Hydroxy-3-polyprenylbenzoate. all-trans-Polyprenyl diphosphate + 4-Hydroxybenzoate <=> 4-Hydroxy-3-polyprenylbenzoate + Diphosphate (R05000, EC 2.5.1.39). Catalysed by 4-hydroxybenzoate polyprenyltransferase: ubiA (QQX03_06610).
* 2-Polyprenyl-6-hydroxyphenol <=> 2-Polyprenyl-6-methoxyphenol. 2-Polyprenyl-6-hydroxyphenol + S-Adenosyl-L-methionine <=> 2-Polyprenyl-6-methoxyphenol + S-Adenosyl-L-homocysteine (R08769, EC 2.1.1.222). Catalysed by 2-polyprenyl-6-hydroxyphenyl methylase / 3-demethylubiquinone-9 3-methyltransferase: ubiG (QQX03_03390).
* 2-Methoxy-6-all-trans-polyprenyl-1,4-benzoquinol <=> 5-Methoxy-2-methyl-3-(all-trans-polyprenyl)benzene-1,4-diol. S-Adenosyl-L-methionine + 2-Methoxy-6-all-trans-polyprenyl-1,4-benzoquinol <=> S-Adenosyl-L-homocysteine + 5-Methoxy-2-methyl-3-(all-trans-polyprenyl)benzene-1,4-diol (R09737, EC 2.1.1.201). Catalysed by demethylmenaquinone methyltransferase / 2-methoxy-6-polyprenyl-1,4-benzoquinol methylase: QQX03_11470.
* 3-Demethylubiquinol <=> Ubiquinol. S-Adenosyl-L-methionine + 3-Demethylubiquinol <=> S-Adenosyl-L-homocysteine + Ubiquinol (R12657, EC 2.1.1.64). Catalysed by 2-polyprenyl-6-hydroxyphenyl methylase / 3-demethylubiquinone-9 3-methyltransferase: ubiG.
* D-Fructose 6-phosphate <=> D-Mannose 6-phosphate. D-Mannose 6-phosphate <=> D-Fructose 6-phosphate (R00772, EC 5.3.1.8). Catalysed by mannose-1-phosphate guanylyltransferase / mannose-6-phosphate isomerase: QQX03_02135.
* D-Mannose 1-phosphate <=> GDP-mannose. GTP + D-Mannose 1-phosphate <=> Diphosphate + GDP-mannose (R00885, EC 2.7.7.13). Catalysed by mannose-1-phosphate guanylyltransferase / mannose-6-phosphate isomerase: QQX03_02135.
* Glycine <=> 5-Aminolevulinate. Succinyl-CoA + Glycine <=> 5-Aminolevulinate + CoA + CO2 (R00830, EC 2.3.1.37). Catalysed by 5-aminolevulinate synthase: hemA (QQX03_04350), hemA (QQX03_08965).
* Uroporphyrinogen III <=> Precorrin 2. 2 S-Adenosyl-L-methionine + Uroporphyrinogen III <=> 2 S-Adenosyl-L-homocysteine + Precorrin 2 (R03194, EC 2.1.1.107). Catalysed by uroporphyrin-III C-methyltransferase: cobA (QQX03_09900).
* Indoleglycerol phosphate <=> Indole. Indoleglycerol phosphate <=> Indole + D-Glyceraldehyde 3-phosphate (R02340, EC 4.2.1.20). Catalysed by tryptophan synthase alpha chain: trpA; tryptophan synthase beta chain: trpB.
* L-Methionine <=> S-Adenosyl-L-methionine. Orthophosphate + Diphosphate + S-Adenosyl-L-methionine <=> ATP + L-Methionine + H2O (R00177, EC 2.5.1.6). Catalysed by S-adenosylmethionine synthetase: metK (QQX03_03220).
* 1'-Hydroxy-1',2'-dihydro-beta,psi-caroten-4'-one <=> Thiothece-474. 1'-Hydroxy-1',2'-dihydro-beta,psi-caroten-4'-one + S-Adenosyl-L-methionine <=> Thiothece-474 + S-Adenosyl-L-homocysteine (R12753, EC 2.1.1.210). Catalysed by demethylspheroidene O-methyltransferase: QQX03_04200.
* delta-Carotene <=> alpha-Carotene (R06962, EC 5.5.1.19). Catalysed by lycopene beta-cyclase: crtY.
* Phenylpyruvate <=> L-Phenylalanine. L-Phenylalanine + 2-Oxoglutarate <=> Phenylpyruvate + L-Glutamate (R00694, EC 2.6.1.57, 2.6.1.9). Catalysed by histidinol-phosphate aminotransferase: hisC; aromatic-amino-acid transaminase: QQX03_10990.
* Prephenate <=> L-Arogenate. Oxaloacetate + L-Arogenate <=> L-Aspartate + Prephenate (R01731, EC 2.6.1.57). Catalysed by aromatic-amino-acid transaminase: QQX03_10990.
* L-Glutamate + L-Cysteine => gamma-L-Glutamyl-L-cysteine. ATP + L-Glutamate + L-Cysteine <=> ADP + Orthophosphate + gamma-L-Glutamyl-L-cysteine (R00894, EC 6.3.2.2). Catalysed by glutamate---cysteine ligase: QQX03_06600.
* L-Histidine => Hercynine. L-Histidine + 3 S-Adenosyl-L-methionine + H+ <=> Hercynine + 3 S-Adenosyl-L-homocysteine (R01169, EC 2.1.1.44). Catalysed by L-histidine Nalpha-methyltransferase: egtD (QQX03_05355).
* trans,trans-Farnesyl diphosphate <=> di-trans,poly-cis-Undecaprenyl diphosphate. trans,trans-Farnesyl diphosphate + 8 Isopentenyl diphosphate <=> di-trans,poly-cis-Undecaprenyl diphosphate + 8 Diphosphate (R06447, EC 2.5.1.31). Catalysed by undecaprenyl diphosphate synthase: uppS (QQX03_09670).
* Acyl-carrier protein + Malonyl-CoA <=> Malonyl-[acyl-carrier protein]. Malonyl-CoA + Acyl-carrier protein <=> CoA + Malonyl-[acyl-carrier protein] (R01626, EC 2.3.1.39). Catalysed by [acyl-carrier-protein] S-malonyltransferase: fabD (QQX03_06780).
